# Cardiolipin Biosynthesis CL(11:0/15:0/i-15:0/i-24:0) (PW186231)

Organism: Homo sapiens
Category: Metabolic

## Summary
Cardiolipin (CL) is an important component of the inner mitochondrial membrane where it constitutes about 20% of the total lipid composition. It is essential for the optimal function of numerous enzymes that are involved in mitochondrial energy metabolism (Wikipedia). Cardiolipin biosynthesis occurs mainly in the mitochondria, but there also exists an alternative synthesis route for CDP-diacylglycerol that takes place in the endoplasmic reticulum. This second route may supplement this pathway. All membrane-localized enzymes are coloured dark green in the image. First, dihydroxyacetone phosphate (or glycerone phosphate) from glycolysis is used by the cytosolic enzyme glycerol-3-phosphate dehydrogenase [NAD(+)] to synthesize sn-glycerol 3-phosphate. Second, the mitochondrial outer membrane enzyme glycerol-3-phosphate acyltransferase esterifies an acyl-group to the sn-1 position of sn-glycerol 3-phosphate to form 1-acyl-sn-glycerol 3-phosphate (lysophosphatidic acid or LPA). Third, the enzyme 1-acyl-sn-glycerol-3-phosphate acyltransferase converts LPA into phosphatidic acid (PA or 1,2-diacyl-sn-glycerol 3-phosphate) by esterifying an acyl-group to the sn-2 position of the glycerol backbone. PA is then transferred to the inner mitochondrial membrane to continue cardiolipin synthesis. Fourth, magnesium-dependent phosphatidate cytidylyltransferase catalyzes the conversion of PA into CDP-diacylglycerol. Fifth, CDP-diacylglycerol--glycerol-3-phosphate 3-phosphatidyltransferase synthesizes phosphatidylglycerophosphate (PGP). Sixth, phosphatidylglycerophosphatase and protein-tyrosine phosphatase dephosphorylates PGP to form phosphatidylglycerol (PG). Last, cardiolipin synthase catalyzes the synthesis of cardiolipin by transferring a phosphatidyl group from a second CDP-diacylglycerol to PG. It requires a divalent metal cation cofactor.

## Reactions among these elements
1. Dihydroxyacetone phosphate + NADH => Glycerol 3-phosphate + NAD; catalysed by Glycerol-3-phosphate dehydrogenase [NAD(+)], cytoplasmic (GPD1)

## Proteins
Glycerol-3-phosphate dehydrogenase [NAD(+)], cytoplasmic (GPD1, P21695); 1-Acyl-sn-glycerol-3-phosphate acyltransferase epsilon (AGPAT5, Q9NUQ2); Phosphatidate cytidylyltransferase 2 (CDS2, O95674); CDP-diacylglycerol--glycerol-3-phosphate 3-phosphatidyltransferase, mitochondrial (PGS1, Q32NB8); Phosphatidylglycerophosphatase and protein-tyrosine phosphatase 1 (PTPMT1, Q8WUK0); Cardiolipin synthase (CRLS1, Q9UJA2); Glycerol-3-phosphate acyltransferase

## Genes in the diagram
GPAM

## Metabolites
CDP-DG(i-15:0/i-24:0); Coenzyme A; Cytidine monophosphate; Cytidine triphosphate; Dihydroxyacetone phosphate; Glycerol 3-phosphate; Hydrogen Ion; NAD; NADH; Pentadecanoyl-CoA; PG(16:0/16:0); Phosphate; Pyrophosphate; Undecanoyl-CoA; Water

## References
PMID 16678169, PMID 21173190, PMID 22409430, PMID 16460752